D-Alanine metabolism in Eubacterium sulci ATCC 35585
Subsystem of 888727.210 (emmamglass/PATHGENN), a genome-scale metabolic model of Eubacterium sulci ATCC 35585. It holds 3 reactions and 5 genes.
The model file names no subsystems; reactions are grouped by the subsystem or pathway that their identifiers have in BiGG, VMH, KEGG or MetaCyc, so a group may be only a fragment of its pathway.
The model names genes by KEGG entries, such as euu:ADJ67_03900. These are probably homologs, not this organism's own genes.

- L-Alanine ⇌ D-Alanine in the cytosol. ALAR (EC 5.1.1.1), encoded by euu:ADJ67_03900 or euu:ADJ67_00520.
- (Ribitol phosphate)n + ATP + D-Alanine ⇌ O-D-Alanyl-poly(ribitol phosphate) + PPi + AMP + H+ in the cytosol. D-Alanine:poly(ribitol phosphate) ligase (AMP-forming) (EC 6.1.1.13), encoded by euu:ADJ67_06190 or euu:ADJ67_06180.
- ATP + 2 D-Alanine → ADP + Phosphate + H+ + Ala-Ala in the cytosol. ALAALAr (EC 6.3.2.4), encoded by euu:ADJ67_00965.